Microbial metabolism in diverse environments - Weissella sagaensis
KEGG pathway wsa01120
Organism: Weissella sagaensis (Prokaryotes > Bacteria > Bacilli > Weissella)
Derived from the reference map by orthology, which does not show that the pathway is active here.
Only part of this genome's gene assignments is listed here.
Class: Pathway map

[Pentose phosphate pathway, archaea, fructose-6P => ribose-5P (module M00580, complete in this genome)]
1) D-Fructose 6-phosphate <=> D-arabino-Hex-3-ulose 6-phosphate. D-arabino-Hex-3-ulose 6-phosphate <=> D-Fructose 6-phosphate (R05339, EC 5.3.1.27). Catalysed by 6-phospho-3-hexuloisomerase: hxlB (AB9G37_09415), hxlB (AB9G37_09625).
2) D-arabino-Hex-3-ulose 6-phosphate <=> D-Ribulose 5-phosphate. D-Ribulose 5-phosphate + Formaldehyde <=> D-arabino-Hex-3-ulose 6-phosphate (R05338, EC 4.1.2.43). Catalysed by 3-hexulose-6-phosphate synthase: hxlA (AB9G37_09420), hxlA (AB9G37_09630).
3) D-Ribulose 5-phosphate <=> D-Ribose 5-phosphate. D-Ribose 5-phosphate <=> D-Ribulose 5-phosphate (R01056, EC 5.3.1.6). Catalysed by ribose 5-phosphate isomerase A: rpiA (AB9G37_04590), rpiA (AB9G37_08125).

[Pentose phosphate pathway, oxidative phase, glucose-6P => ribulose-5P (module M00006, partly present)]
1) beta-D-Glucose 6-phosphate <=> D-Glucono-1,5-lactone 6-phosphate. beta-D-Glucose 6-phosphate + NADP+ <=> D-Glucono-1,5-lactone 6-phosphate + NADPH + H+ (R02736, EC 1.1.1.363, 1.1.1.49). Catalysed by glucose-6-phosphate 1-dehydrogenase: zwf (AB9G37_06115). Alternatively: beta-D-Glucose 6-phosphate + NAD+ <=> D-Glucono-1,5-lactone 6-phosphate + NADH + H+ (R10907, EC 1.1.1.363). Catalysed by glucose-6-phosphate 1-dehydrogenase: zwf.
2) D-Glucono-1,5-lactone 6-phosphate <=> 6-Phospho-D-gluconate. Reaction R02035.
3) 6-Phospho-D-gluconate <=> D-Ribulose 5-phosphate. 6-Phospho-D-gluconate + NADP+ <=> D-Ribulose 5-phosphate + CO2 + NADPH + H+ (R01528, EC 1.1.1.44). Catalysed by 6-phosphogluconate dehydrogenase: gndA (AB9G37_06150), gnd (AB9G37_06525). Alternatively: 6-Phospho-D-gluconate + NAD+ <=> D-Ribulose 5-phosphate + CO2 + NADH + H+ (R10221, EC 1.1.1.343). Catalysed by 6-phosphogluconate dehydrogenase: gndA, gnd.

[Further reactions]
Acetyl-CoA <=> Malonyl-CoA. ATP + Acetyl-CoA + HCO3- <=> ADP + Orthophosphate + Malonyl-CoA (R00742, EC 6.4.1.2). Catalysed by acetyl-CoA carboxylase, biotin carboxylase subunit: accC (AB9G37_04605); acetyl-CoA carboxylase carboxyl transferase subunit beta: accD (AB9G37_04600).
Acetaldehyde <=> Acetyl-CoA. Acetaldehyde + CoA + NAD+ <=> Acetyl-CoA + NADH + H+ (R00228, EC 1.2.1.10). Catalysed by acetaldehyde dehydrogenase / alcohol dehydrogenase: adhE (AB9G37_08375).
3-Phospho-D-glycerate <=> 3-Phospho-D-glyceroyl phosphate. ATP + 3-Phospho-D-glycerate <=> ADP + 3-Phospho-D-glyceroyl phosphate (R01512, EC 2.7.2.3). Catalysed by phosphoglycerate kinase: pgk (AB9G37_04815).
3-Phospho-D-glyceroyl phosphate <=> D-Glyceraldehyde 3-phosphate. D-Glyceraldehyde 3-phosphate + Orthophosphate + NAD+ <=> 3-Phospho-D-glyceroyl phosphate + NADH + H+ (R01061, EC 1.2.1.12). Catalysed by glyceraldehyde 3-phosphate dehydrogenase (phosphorylating): gap (AB9G37_04820).
D-Glyceraldehyde 3-phosphate <=> Glycerone phosphate (R01015, EC 5.3.1.1). Catalysed by triosephosphate isomerase (TIM): tpiA (AB9G37_05055), tpiA (AB9G37_09225).
Glycine <=> L-Serine. 5,10-Methylenetetrahydrofolate + Glycine + H2O <=> Tetrahydrofolate + L-Serine (R00945, EC 2.1.2.1). Catalysed by glycine hydroxymethyltransferase: glyA (AB9G37_08525).
2-Phospho-D-glycerate <=> Phosphoenolpyruvate. 2-Phospho-D-glycerate <=> Phosphoenolpyruvate + H2O (R00658, EC 4.2.1.11). Catalysed by enolase 1/2/3: eno (AB9G37_05045).
Acetyl phosphate <=> Acetyl-CoA. Acetyl-CoA + Orthophosphate <=> CoA + Acetyl phosphate (R00230, EC 2.3.1.8). Catalysed by phosphate acetyltransferase: pta (AB9G37_05005).
D-Galactonate <=> 2-Dehydro-3-deoxy-D-galactonate. D-Galactonate <=> 2-Dehydro-3-deoxy-D-galactonate + H2O (R03033, EC 4.2.1.6). Catalysed by galactonate dehydratase: dgoD (AB9G37_09190).
Pyruvate <=> Phosphoenolpyruvate. ATP + Pyruvate <=> ADP + Phosphoenolpyruvate (R00200, EC 2.7.1.40). Catalysed by pyruvate kinase: pyk (AB9G37_00960).
Pyruvate <=> Acetyl-CoA. Pyruvate + CoA + NAD+ <=> Acetyl-CoA + CO2 + NADH + H+ (R00209, EC 1.2.1.104). Catalysed by dihydrolipoyl dehydrogenase: lpdA (AB9G37_02105).
2-Oxoglutarate <=> Succinyl-CoA. 2-Oxoglutarate + CoA + NAD+ <=> Succinyl-CoA + CO2 + NADH + H+ (R08549, EC 1.2.1.105). Catalysed by dihydrolipoyl dehydrogenase: lpdA.
L-Serine <=> O-Acetyl-L-serine. L-Serine + Acetyl-CoA <=> O-Acetyl-L-serine + CoA (R00586, EC 2.3.1.30). Catalysed by serine O-acetyltransferase: epsC (AB9G37_05375).
L-Serine <=> 5,10-Methylenetetrahydromethanopterin. L-Serine + 5,6,7,8-Tetrahydromethanopterin <=> 5,10-Methylenetetrahydromethanopterin + Glycine + H2O (R09099, EC 2.1.2.1). Catalysed by glycine hydroxymethyltransferase: glyA.
2-Phospho-D-glycerate <=> 3-Phospho-D-glycerate (R01518, EC 5.4.2.11). Catalysed by 2,3-bisphosphoglycerate-dependent phosphoglycerate mutase: gpmA (AB9G37_05820).
D-Gluconic acid <=> 6-Phospho-D-gluconate. ATP + D-Gluconic acid <=> ADP + 6-Phospho-D-gluconate (R01737, EC 2.7.1.12). Catalysed by gluconokinase: gntK (AB9G37_04225).
L-Aspartate 4-semialdehyde <=> (2S,4S)-4-Hydroxy-2,3,4,5-tetrahydrodipicolinate. L-Aspartate 4-semialdehyde + Pyruvate <=> (2S,4S)-4-Hydroxy-2,3,4,5-tetrahydrodipicolinate + H2O (R10147, EC 4.3.3.7). Catalysed by 4-hydroxy-tetrahydrodipicolinate synthase: dapA (AB9G37_04495).
Ammonia <=> L-Glutamine. ATP + L-Glutamate + Ammonia <=> ADP + Orthophosphate + L-Glutamine (R00253, EC 6.3.1.2). Catalysed by glutamine synthetase: glnA (AB9G37_00295).
3'-Phosphoadenylyl sulfate <=> Adenylyl sulfate. 3'-Phosphoadenylyl sulfate + H2O <=> Adenylyl sulfate + Orthophosphate (R00508, EC 3.1.3.7). Catalysed by bifunctional oligoribonuclease and PAP phosphatase NrnA: AB9G37_01655.
D-Glucose 1-phosphate <=> UDP-glucose. UTP + D-Glucose 1-phosphate <=> Diphosphate + UDP-glucose (R00289, EC 2.7.7.9). Catalysed by UTP--glucose-1-phosphate uridylyltransferase: galU (AB9G37_05120).
(R)-Lactate <=> Pyruvate. (R)-Lactate + NAD+ <=> Pyruvate + NADH + H+ (R00704, EC 1.1.1.28). Catalysed by D-lactate dehydrogenase (quinone): dld (AB9G37_03430).
Ethanol <=> Acetaldehyde. Ethanol + NAD+ <=> Acetaldehyde + NADH + H+ (R00754, EC 1.1.1.1). Catalysed by acetaldehyde dehydrogenase / alcohol dehydrogenase: adhE.
Butanal <=> Butanoyl-CoA. Butanal + CoA + NAD+ <=> Butanoyl-CoA + NADH + H+ (R01172, EC 1.2.1.10). Catalysed by acetaldehyde dehydrogenase / alcohol dehydrogenase: adhE.
Benzoyl phosphate <=> Benzoate. Benzoyl phosphate + H2O <=> Benzoate + Orthophosphate (R01421, EC 3.6.1.7). Catalysed by acylphosphatase: AB9G37_07855.
meso-2,6-Diaminoheptanedioate <=> L-Lysine. meso-2,6-Diaminoheptanedioate <=> L-Lysine + CO2 (R00451, EC 4.1.1.20). Catalysed by diaminopimelate decarboxylase: lysA (AB9G37_04510).
2,3,4,5-Tetrahydrodipicolinate <=> (2S,4S)-4-Hydroxy-2,3,4,5-tetrahydrodipicolinate. 2,3,4,5-Tetrahydrodipicolinate + NAD+ + H2O <=> (2S,4S)-4-Hydroxy-2,3,4,5-tetrahydrodipicolinate + NADH + H+ (R04198, EC 1.17.1.8). Catalysed by 4-hydroxy-tetrahydrodipicolinate reductase: dapB (AB9G37_04490).
2,3,4,5-Tetrahydrodipicolinate <=> (2S,4S)-4-Hydroxy-2,3,4,5-tetrahydrodipicolinate. 2,3,4,5-Tetrahydrodipicolinate + NADP+ + H2O <=> (2S,4S)-4-Hydroxy-2,3,4,5-tetrahydrodipicolinate + NADPH + H+ (R04199, EC 1.17.1.8). Catalysed by 4-hydroxy-tetrahydrodipicolinate reductase: dapB.
trans-3-Chloro-2-propene-1-ol <=> trans-3-Chloroallyl aldehyde. trans-3-Chloro-2-propene-1-ol + NAD+ <=> trans-3-Chloroallyl aldehyde + NADH + H+ (R05233, EC 1.1.1.1). Catalysed by acetaldehyde dehydrogenase / alcohol dehydrogenase: adhE.
cis-3-Chloro-2-propene-1-ol <=> cis-3-Chloroallyl aldehyde. cis-3-Chloro-2-propene-1-ol + NAD+ <=> cis-3-Chloroallyl aldehyde + NADH + H+ (R05234, EC 1.1.1.1). Catalysed by acetaldehyde dehydrogenase / alcohol dehydrogenase: adhE.
1-Hydroxymethylnaphthalene <=> 1-Naphthaldehyde. 1-Hydroxymethylnaphthalene + NAD+ <=> 1-Naphthaldehyde + NADH + H+ (R06917, EC 1.1.1.1). Catalysed by acetaldehyde dehydrogenase / alcohol dehydrogenase: adhE.
(2-Naphthyl)methanol <=> 2-Naphthaldehyde. (2-Naphthyl)methanol + NAD+ <=> 2-Naphthaldehyde + NADH + H+ (R06927, EC 1.1.1.1). Catalysed by acetaldehyde dehydrogenase / alcohol dehydrogenase: adhE.

[Modules complete in this genome]
Phosphate acetyltransferase-acetate kinase pathway, acetyl-CoA => acetate (M00579)
Pentose phosphate pathway, archaea, fructose-6P => ribose-5P (M00580)
